A KEGG organism pathway
Organism: Ochrobactrum sp. MT180101 (Prokaryotes > Bacteria > Alphaproteobacteria > Ochrobactrum) (part 5 of 9)
Derived from the reference map by orthology, which does not show that the pathway is active here.

[Reaction sequence 71 (genes listed for only part of it)]
10) (R)-2-Hydroxyglutarate <=> 2-Oxoglutarate. Reaction R13036. No gene is listed for this step.
11) 2-Oxoglutarate <=> Succinate. Reaction R12216. No gene is listed for this step.

[Reaction sequence 72 (genes listed for only part of it)]
1) L-Tryptophan <=> L-Formylkynurenine. Reaction R00678. No gene is listed for this step.
2) L-Formylkynurenine <=> L-Kynurenine. L-Formylkynurenine + H2O <=> Formate + L-Kynurenine (R01959, EC 3.5.1.9). Catalysed by arylformamidase: HGK82_15080, HGK82_22775.
3) L-Kynurenine <=> 3-Hydroxy-L-kynurenine. Reaction R01960. No gene is listed for this step.
4) 3-Hydroxy-L-kynurenine <=> 3-Hydroxyanthranilate. 3-Hydroxy-L-kynurenine + H2O <=> 3-Hydroxyanthranilate + L-Alanine (R02668, EC 3.7.1.3). Catalysed by kynureninase: HGK82_22865.
5) 3-Hydroxyanthranilate <=> 2-Amino-3-carboxymuconate semialdehyde. 3-Hydroxyanthranilate + Oxygen <=> 2-Amino-3-carboxymuconate semialdehyde (R02665, EC 1.13.11.6). Catalysed by 3-hydroxyanthranilate 3,4-dioxygenase: HGK82_15135.
6) 2-Amino-3-carboxymuconate semialdehyde <=> Quinolinate. Quinolinate + H2O <=> 2-Amino-3-carboxymuconate semialdehyde (R04293). Non-enzymatic.
7) Quinolinate <=> Nicotinate D-ribonucleotide. Reaction R03348 (HGK82_01430), as in step 3 of reaction sequence 12.
8) Nicotinate D-ribonucleotide <=> Deamino-NAD+. Reaction R03005 (HGK82_10760), as in step 4 of reaction sequence 12.
9) Deamino-NAD+ <=> NAD+. Reaction R00189 (HGK82_05425, nadE), as in step 5 of reaction sequence 12. Alternatively: Reaction R00257 (HGK82_06530), as in step 5 of reaction sequence 12.

[Reaction sequence 73 (genes listed for only part of it)]
1) Chorismate <=> 4-Hydroxybenzoate. Reaction R01302. No gene is listed for this step.
2) 4-Hydroxybenzoate + all-trans-Polyprenyl diphosphate <=> 4-Hydroxy-3-polyprenylbenzoate. all-trans-Polyprenyl diphosphate + 4-Hydroxybenzoate <=> 4-Hydroxy-3-polyprenylbenzoate + Diphosphate (R05000, EC 2.5.1.39). Catalysed by 4-hydroxybenzoate polyprenyltransferase: HGK82_01930.
3) 4-Hydroxy-3-polyprenylbenzoate <=> 2-Polyprenylphenol. 2-Polyprenylphenol + CO2 <=> 4-Hydroxy-3-polyprenylbenzoate (R04985, EC 4.1.1.98). Catalysed by 4-hydroxy-3-polyprenylbenzoate decarboxylase: HGK82_18715; flavin prenyltransferase: HGK82_15895, HGK82_18720.
4) 2-Polyprenylphenol <=> 2-Polyprenyl-6-hydroxyphenol. 2-Polyprenylphenol + Prephenate + Acceptor <=> 2-Polyprenyl-6-hydroxyphenol + Phenylpyruvate + CO2 + Reduced acceptor (R13439, EC 1.97.1.15). Catalysed by 2-(all-trans-polyprenyl)phenol 6-hydroxylase (prephenate) UbiU: HGK82_18705; 2-(all-trans-polyprenyl)phenol 6-hydroxylase (prephenate) UbiV: HGK82_18700.
5) 2-Polyprenyl-6-hydroxyphenol <=> 2-Polyprenyl-6-methoxyphenol. 2-Polyprenyl-6-hydroxyphenol + S-Adenosyl-L-methionine <=> 2-Polyprenyl-6-methoxyphenol + S-Adenosyl-L-homocysteine (R08769, EC 2.1.1.222). Catalysed by 2-polyprenyl-6-hydroxyphenyl methylase / 3-demethylubiquinone-9 3-methyltransferase: ubiG (HGK82_10915).
6) 2-Polyprenyl-6-methoxyphenol <=> 2-Methoxy-6-all-trans-polyprenyl-1,4-benzoquinol. 2-Polyprenyl-6-methoxyphenol + Prephenate + Acceptor <=> 2-Methoxy-6-all-trans-polyprenyl-1,4-benzoquinol + Phenylpyruvate + CO2 + Reduced acceptor (R13440, EC 1.97.1.15). Catalysed by 2-(all-trans-polyprenyl)phenol 6-hydroxylase (prephenate) UbiU: HGK82_18705; 2-(all-trans-polyprenyl)phenol 6-hydroxylase (prephenate) UbiV: HGK82_18700.
7) 2-Methoxy-6-all-trans-polyprenyl-1,4-benzoquinol <=> 5-Methoxy-2-methyl-3-(all-trans-polyprenyl)benzene-1,4-diol. S-Adenosyl-L-methionine + 2-Methoxy-6-all-trans-polyprenyl-1,4-benzoquinol <=> S-Adenosyl-L-homocysteine + 5-Methoxy-2-methyl-3-(all-trans-polyprenyl)benzene-1,4-diol (R09737, EC 2.1.1.201). Catalysed by demethylmenaquinone methyltransferase / 2-methoxy-6-polyprenyl-1,4-benzoquinol methylase: ubiE (HGK82_09460).
8) 5-Methoxy-2-methyl-3-(all-trans-polyprenyl)benzene-1,4-diol <=> 3-Demethylubiquinol. 5-Methoxy-2-methyl-3-(all-trans-polyprenyl)benzene-1,4-diol + Prephenate + Acceptor <=> 3-Demethylubiquinol + Phenylpyruvate + CO2 + Reduced acceptor (R13441, EC 1.97.1.15). Catalysed by 2-(all-trans-polyprenyl)phenol 6-hydroxylase (prephenate) UbiU: HGK82_18705; 2-(all-trans-polyprenyl)phenol 6-hydroxylase (prephenate) UbiV: HGK82_18700.
9) 3-Demethylubiquinol <=> Ubiquinol. S-Adenosyl-L-methionine + 3-Demethylubiquinol <=> S-Adenosyl-L-homocysteine + Ubiquinol (R12657, EC 2.1.1.64). Catalysed by 2-polyprenyl-6-hydroxyphenyl methylase / 3-demethylubiquinone-9 3-methyltransferase: ubiG.

[Reaction sequence 74]
1) L-Glutamine <=> Carbamoyl phosphate. 2 ATP + L-Glutamine + HCO3- + H2O <=> 2 ADP + Orthophosphate + L-Glutamate + Carbamoyl phosphate (R00575, EC 6.3.5.5). Catalysed by carbamoyl-phosphate synthase large subunit: carB (HGK82_08040); carbamoyl-phosphate synthase small subunit: carA (HGK82_08020).
2) Carbamoyl phosphate <=> N-Carbamoyl-L-aspartate. Carbamoyl phosphate + L-Aspartate <=> Orthophosphate + N-Carbamoyl-L-aspartate (R01397, EC 2.1.3.2). Catalysed by aspartate carbamoyltransferase catalytic subunit: HGK82_20825.
3) N-Carbamoyl-L-aspartate <=> (S)-Dihydroorotate. (S)-Dihydroorotate + H2O <=> N-Carbamoyl-L-aspartate (R01993, EC 3.5.2.3). Catalysed by dihydroorotase: HGK82_03005, HGK82_18055, HGK82_20830.
4) (S)-Dihydroorotate <=> Orotate. (S)-Dihydroorotate + Quinone <=> Orotate + Hydroquinone (R01868, EC 1.3.5.2). Catalysed by dihydroorotate dehydrogenase: HGK82_01295.
5) Orotate + 5-Phospho-alpha-D-ribose 1-diphosphate <=> Orotidine 5'-phosphate. Orotidine 5'-phosphate + Diphosphate <=> Orotate + 5-Phospho-alpha-D-ribose 1-diphosphate (R01870, EC 2.4.2.10). Catalysed by orotate phosphoribosyltransferase: HGK82_02935.
6) Orotidine 5'-phosphate <=> UMP. Orotidine 5'-phosphate <=> UMP + CO2 (R00965, EC 4.1.1.23). Catalysed by orotidine-5'-phosphate decarboxylase: pyrF (HGK82_12055).

[Reaction sequence 75 (genes listed for only part of it)]
1) D-Erythrose 4-phosphate <=> 4-Phospho-D-erythronate. Reaction R01825. No gene is listed for this step.
2) 4-Phospho-D-erythronate <=> 2-Oxo-3-hydroxy-4-phosphobutanoate. Reaction R04210. No gene is listed for this step.
3) 2-Oxo-3-hydroxy-4-phosphobutanoate <=> O-Phospho-4-hydroxy-L-threonine. O-Phospho-4-hydroxy-L-threonine + 2-Oxoglutarate <=> 2-Oxo-3-hydroxy-4-phosphobutanoate + L-Glutamate (R05085, EC 2.6.1.52). Catalysed by phosphoserine aminotransferase: HGK82_09970.
4) O-Phospho-4-hydroxy-L-threonine <=> 2-Amino-3-oxo-4-phosphonooxybutyrate. O-Phospho-4-hydroxy-L-threonine + NAD+ <=> 2-Amino-3-oxo-4-phosphonooxybutyrate + NADH + H+ (R05681, EC 1.1.1.262). Catalysed by 4-hydroxythreonine-4-phosphate dehydrogenase: pdxA (HGK82_03085), HGK82_18610.
5) 2-Amino-3-oxo-4-phosphonooxybutyrate <=> 3-Amino-2-oxopropyl phosphate. 2-Amino-3-oxo-4-phosphonooxybutyrate <=> 3-Amino-2-oxopropyl phosphate + CO2 (R07406, EC 1.1.1.262). Catalysed by 4-hydroxythreonine-4-phosphate dehydrogenase: pdxA, HGK82_18610.
6) 3-Amino-2-oxopropyl phosphate <=> Pyridoxine phosphate. 3-Amino-2-oxopropyl phosphate + 1-Deoxy-D-xylulose 5-phosphate <=> Pyridoxine phosphate + Orthophosphate + 2 H2O (R05838, EC 2.6.99.2). Catalysed by pyridoxine 5-phosphate synthase: HGK82_07335.
7) Pyridoxine phosphate <=> Pyridoxal phosphate. Pyridoxine phosphate + Oxygen <=> Hydrogen peroxide + Pyridoxal phosphate (R00278, EC 1.4.3.5). Catalysed by pyridoxamine 5'-phosphate oxidase: pdxH (HGK82_01935).

[Reaction sequence 76 (genes listed for only part of it)]
1) Betaine <=> N,N-Dimethylglycine. Betaine + NADH + H+ + Oxygen <=> N,N-Dimethylglycine + NAD+ + Formaldehyde + H2O (R13016, EC 1.14.13.251). Catalysed by glycine betaine monooxygenase A: HGK82_07755; glycine betaine monooxygenase B: HGK82_07760.
2) N,N-Dimethylglycine <=> Sarcosine. Reaction R01564 or R01565 or R13028. No gene is listed for this step.
3) Sarcosine <=> Glycine. Sarcosine + H2O + Oxygen <=> Glycine + Formaldehyde + Hydrogen peroxide (R00610, EC 1.5.3.1). Catalysed by sarcosine oxidase, subunit alpha: HGK82_00565; sarcosine oxidase, subunit beta: HGK82_00555; sarcosine oxidase, subunit delta: HGK82_00560; sarcosine oxidase, subunit gamma: HGK82_00570. Alternatively: Sarcosine + Tetrahydrofolate + Oxygen <=> Glycine + 5,10-Methylenetetrahydrofolate + Hydrogen peroxide (R12967, EC 1.5.3.24). Catalysed by sarcosine oxidase, subunit alpha: HGK82_00565; sarcosine oxidase, subunit beta: HGK82_00555; sarcosine oxidase, subunit delta: HGK82_00560; sarcosine oxidase, subunit gamma: HGK82_00570.
4) Glycine <=> L-Serine. 5,10-Methylenetetrahydrofolate + Glycine + H2O <=> Tetrahydrofolate + L-Serine (R00945, EC 2.1.2.1). Catalysed by glycine hydroxymethyltransferase: HGK82_03545.
5) L-Serine <=> Pyruvate. L-Serine <=> Pyruvate + Ammonia (R00220, EC 4.3.1.17, 4.3.1.19). Catalysed by L-serine dehydratase: HGK82_05830; threonine dehydratase: ilvA (HGK82_05220), eutB (HGK82_19835).

[Reaction sequence 77 (genes listed for only part of it)]
1) Oxaloacetate + Propanoyl-CoA <=> 2-Methylcitrate. Reaction R00931. No gene is listed for this step.
2) 2-Methylcitrate <=> 2-Methyl-trans-aconitate. Reaction R11263. No gene is listed for this step.
3) 2-Methyl-trans-aconitate <=> (Z)-But-2-ene-1,2,3-tricarboxylate. Reaction R11264. No gene is listed for this step.
4) (Z)-But-2-ene-1,2,3-tricarboxylate <=> (2S,3R)-3-Hydroxybutane-1,2,3-tricarboxylate. (2S,3R)-3-Hydroxybutane-1,2,3-tricarboxylate <=> (Z)-But-2-ene-1,2,3-tricarboxylate + H2O (R04425, EC 4.2.1.99). Catalysed by aconitate hydratase A / 2-methylisocitrate dehydratase: acnA.
5) (2S,3R)-3-Hydroxybutane-1,2,3-tricarboxylate <=> Succinate. (2S,3R)-3-Hydroxybutane-1,2,3-tricarboxylate <=> Pyruvate + Succinate (R00409, EC 4.1.3.30). Catalysed by isocitrate/methylisocitrate lyase: aceA.
6) Succinate <=> Fumarate. Reaction R02164 (HGK82_11315, HGK82_11310, sdhC, sdhD), as in step 8 of reaction sequence 3.
7) Fumarate <=> (S)-Malate. Reaction R01082 (HGK82_04795, fumC), as in step 9 of reaction sequence 3.
8) (S)-Malate <=> Oxaloacetate. Reaction R00342 (mdh), as in step 10 of reaction sequence 3.

[Reaction sequence 78 (genes listed for only part of it)]
1) D-Glucuronate <=> D-Fructuronate. Reaction R01482. No gene is listed for this step.
2) D-Fructuronate <=> D-Mannonate. D-Mannonate + NAD+ <=> D-Fructuronate + NADH + H+ (R02454, EC 1.1.1.57). Catalysed by fructuronate reductase: HGK82_13620.
3) D-Mannonate <=> 2-Dehydro-3-deoxy-D-gluconate. D-Mannonate <=> 2-Dehydro-3-deoxy-D-gluconate + H2O (R05606, EC 4.2.1.8). Catalysed by mannonate dehydratase: uxuA (HGK82_13615).
4) 2-Dehydro-3-deoxy-D-gluconate <=> 2-Dehydro-3-deoxy-6-phospho-D-gluconate. ATP + 2-Dehydro-3-deoxy-D-gluconate <=> ADP + 2-Dehydro-3-deoxy-6-phospho-D-gluconate (R01541, EC 2.7.1.45). Catalysed by 2-dehydro-3-deoxygluconokinase: HGK82_04305.
5) 2-Dehydro-3-deoxy-6-phospho-D-gluconate <=> Pyruvate + D-Glyceraldehyde 3-phosphate. Reaction R05605 (HGK82_14465), as in step 4 of reaction sequence 33.

[Reaction sequence 79 (genes listed for only part of it)]
1) L-Valine <=> 3-Methyl-2-oxobutanoic acid. Reaction R01214 (HGK82_08205, HGK82_21330), as in step 5 of reaction sequence 5.
2) 3-Methyl-2-oxobutanoic acid <=> 2-Dehydropantoate. 5,10-Methylenetetrahydrofolate + 3-Methyl-2-oxobutanoic acid + H2O <=> Tetrahydrofolate + 2-Dehydropantoate (R01226, EC 2.1.2.11). Catalysed by 3-methyl-2-oxobutanoate hydroxymethyltransferase: panB (HGK82_01410).
3) 2-Dehydropantoate <=> (R)-Pantoate. Reaction R02472. No gene is listed for this step.
4) New starting compound: L-Aspartate <=> beta-Alanine. L-Aspartate <=> beta-Alanine + CO2 (R00489, EC 4.1.1.15). Catalysed by glutamate decarboxylase: HGK82_23565.
5) (R)-Pantoate + beta-Alanine <=> Pantothenate. ATP + (R)-Pantoate + beta-Alanine <=> AMP + Diphosphate + Pantothenate (R02473, EC 6.3.2.1). Catalysed by pantoate--beta-alanine ligase: HGK82_01405.

[Reaction sequence 80]
1) Hydroxyproline <=> cis-4-Hydroxy-D-proline (R03296, EC 5.1.1.8). Catalysed by 4-hydroxyproline epimerase: HGK82_10480.
2) cis-4-Hydroxy-D-proline <=> 1-Pyrroline-4-hydroxy-2-carboxylate. cis-4-Hydroxy-D-proline + Acceptor <=> 1-Pyrroline-4-hydroxy-2-carboxylate + Reduced acceptor (R11428, EC 1.5.99.-). Catalysed by D-hydroxyproline dehydrogenase subunit gamma: HGK82_15300, HGK82_16830.
3) 1-Pyrroline-4-hydroxy-2-carboxylate <=> 2,5-Dioxopentanoate. 1-Pyrroline-4-hydroxy-2-carboxylate + H2O <=> 2,5-Dioxopentanoate + Ammonia (R02280, EC 3.5.4.22). Catalysed by 1-pyrroline-4-hydroxy-2-carboxylate deaminase: HGK82_17585.
4) 2,5-Dioxopentanoate <=> 2-Oxoglutarate. 2,5-Dioxopentanoate + NADP+ + H2O <=> 2-Oxoglutarate + NADPH + H+ (R00264, EC 1.2.1.3). Catalysed by aldehyde dehydrogenase (NAD+): HGK82_09560, HGK82_17245, HGK82_21380, HGK82_24205.

[Reaction sequence 81]
1) Chorismate <=> Prephenate (R01715, EC 5.4.99.5). Catalysed by chorismate mutase: HGK82_10650.
2) Prephenate <=> Phenylpyruvate. Prephenate <=> Phenylpyruvate + H2O + CO2 (R01373, EC 4.2.1.51). Catalysed by prephenate dehydratase: HGK82_12485.
3) Phenylpyruvate <=> L-Phenylalanine. L-Phenylalanine + 2-Oxoglutarate <=> Phenylpyruvate + L-Glutamate (R00694, EC 2.6.1.1, 2.6.1.9). Catalysed by aspartate aminotransferase: HGK82_08075, HGK82_22880; histidinol-phosphate aminotransferase: HGK82_02865, HGK82_11115, HGK82_20355.

[Reaction sequence 82]
1) Chorismate <=> Prephenate. Reaction R01715 (HGK82_10650), as in step 1 of reaction sequence 81.
2) Prephenate <=> 3-(4-Hydroxyphenyl)pyruvate. Prephenate + NAD+ <=> 3-(4-Hydroxyphenyl)pyruvate + CO2 + NADH + H+ (R01728, EC 1.3.1.12). Catalysed by cyclohexadieny/prephenate dehydrogenase: HGK82_11120; prephenate dehydrogenase: HGK82_22495.
3) 3-(4-Hydroxyphenyl)pyruvate <=> L-Tyrosine. L-Tyrosine + 2-Oxoglutarate <=> 3-(4-Hydroxyphenyl)pyruvate + L-Glutamate (R00734, EC 2.6.1.1, 2.6.1.9). Catalysed by aspartate aminotransferase: HGK82_08075, HGK82_22880; histidinol-phosphate aminotransferase: HGK82_02865, HGK82_11115, HGK82_20355.

[Reaction sequence 83 (genes listed for only part of it)]
1) L-Methionine <=> S-Adenosyl-L-methionine. Orthophosphate + Diphosphate + S-Adenosyl-L-methionine <=> ATP + L-Methionine + H2O (R00177, EC 2.5.1.6). Catalysed by S-adenosylmethionine synthetase: HGK82_12220.
2) S-Adenosyl-L-methionine <=> S-Adenosyl-L-homocysteine. S-Adenosyl-L-methionine + DNA cytosine <=> S-Adenosyl-L-homocysteine + 5-Methylcytosine in DNA (R04858, EC 2.1.1.37). Catalysed by DNA (cytosine-5)-methyltransferase 1: HGK82_07865, HGK82_09670, HGK82_22240, dcm (HGK82_22360).
3) S-Adenosyl-L-homocysteine <=> L-Homocysteine. S-Adenosyl-L-homocysteine + H2O <=> Adenosine + L-Homocysteine (R00192, EC 3.13.2.1). Catalysed by adenosylhomocysteinase: HGK82_11880.
4) L-Serine + L-Homocysteine <=> L-Cystathionine. Reaction R01290. No gene is listed for this step.

[Reaction sequence 84 (genes listed for only part of it)]
1) D-Ribulose 5-phosphate <=> D-Arabinose 5-phosphate. D-Arabinose 5-phosphate <=> D-Ribulose 5-phosphate (R01530, EC 5.3.1.13). Catalysed by arabinose-5-phosphate isomerase: HGK82_14525.
2) D-Arabinose 5-phosphate <=> 3-Deoxy-D-manno-octulosonate 8-phosphate. 3-Deoxy-D-manno-octulosonate 8-phosphate + Orthophosphate <=> Phosphoenolpyruvate + D-Arabinose 5-phosphate + H2O (R03254, EC 2.5.1.55). Catalysed by 2-dehydro-3-deoxyphosphooctonate aldolase (KDO 8-P synthase): kdsA (HGK82_05635).
3) 3-Deoxy-D-manno-octulosonate 8-phosphate <=> 3-Deoxy-D-manno-octulosonate. Reaction R03350. No gene is listed for this step.
4) 3-Deoxy-D-manno-octulosonate <=> CMP-3-deoxy-D-manno-octulosonate. CTP + 3-Deoxy-D-manno-octulosonate <=> Diphosphate + CMP-3-deoxy-D-manno-octulosonate (R03351, EC 2.7.7.38). Catalysed by 3-deoxy-manno-octulosonate cytidylyltransferase (CMP-KDO synthetase): HGK82_12480.

[Reaction sequence 85 (genes listed for only part of it)]
1) Tetrahydrofolate <=> 5,10-Methylenetetrahydrofolate. Reaction R00945 (HGK82_03545), as in step 4 of reaction sequence 76.
2) 5,10-Methylenetetrahydrofolate <=> 5,10-Methenyltetrahydrofolate. 5,10-Methylenetetrahydrofolate + NADP+ <=> 5,10-Methenyltetrahydrofolate + NADPH (R01220, EC 1.5.1.5). Catalysed by methylenetetrahydrofolate dehydrogenase (NADP+) / methenyltetrahydrofolate cyclohydrolase: folD (HGK82_22580).
3) 5,10-Methenyltetrahydrofolate <=> 10-Formyltetrahydrofolate. 5,10-Methenyltetrahydrofolate + H2O <=> 10-Formyltetrahydrofolate + H+ (R01655, EC 3.5.4.9). Catalysed by methylenetetrahydrofolate dehydrogenase (NADP+) / methenyltetrahydrofolate cyclohydrolase: folD.
4) 10-Formyltetrahydrofolate <=> Tetrahydrofolate. Reaction R00943. No gene is listed for this step.

[Reaction sequence 86 (genes listed for only part of it)]
1) Pyruvate <=> (R)-2-Methylmalate. Reaction R07399. No gene is listed for this step.
2) (R)-2-Methylmalate <=> 2-Methylmaleate. (R)-2-Methylmalate <=> 2-Methylmaleate + H2O (R03896, EC 4.2.1.35). Catalysed by 3-isopropylmalate/(R)-2-methylmalate dehydratase large subunit: leuC; 3-isopropylmalate/(R)-2-methylmalate dehydratase small subunit: leuD.
3) 2-Methylmaleate <=> D-erythro-3-Methylmalate. 2-Methylmaleate + H2O <=> D-erythro-3-Methylmalate (R03898, EC 4.2.1.35). Catalysed by 3-isopropylmalate/(R)-2-methylmalate dehydratase large subunit: leuC; 3-isopropylmalate/(R)-2-methylmalate dehydratase small subunit: leuD.
4) D-erythro-3-Methylmalate <=> 2-Oxobutanoate. 2-Oxobutanoate + CO2 + NADH + H+ <=> D-erythro-3-Methylmalate + NAD+ (R00994, EC 1.1.1.85). Catalysed by 3-isopropylmalate dehydrogenase: leuB.

[Reaction sequence 87 (genes listed for only part of it)]
1) 5-(2-Hydroxyethyl)-4-methylthiazole <=> 4-Methyl-5-(2-phosphooxyethyl)thiazole. Reaction R04448. No gene is listed for this step.
2) New starting compound: 4-Amino-5-hydroxymethyl-2-methylpyrimidine <=> 4-Amino-2-methyl-5-(phosphooxymethyl)pyrimidine. ATP + 4-Amino-5-hydroxymethyl-2-methylpyrimidine <=> ADP + 4-Amino-2-methyl-5-(phosphooxymethyl)pyrimidine (R03471, EC 2.7.1.49). Catalysed by hydroxymethylpyrimidine/phosphomethylpyrimidine kinase: thiD (HGK82_00475).
3) 4-Amino-2-methyl-5-(phosphooxymethyl)pyrimidine <=> 4-Amino-5-hydroxymethyl-2-methylpyrimidine diphosphate. ATP + 4-Amino-2-methyl-5-(phosphooxymethyl)pyrimidine <=> ADP + 4-Amino-5-hydroxymethyl-2-methylpyrimidine diphosphate (R04509, EC 2.7.4.7). Catalysed by hydroxymethylpyrimidine/phosphomethylpyrimidine kinase: thiD.
4) 4-Amino-5-hydroxymethyl-2-methylpyrimidine diphosphate + 4-Methyl-5-(2-phosphooxyethyl)thiazole <=> Thiamin monophosphate. 4-Amino-5-hydroxymethyl-2-methylpyrimidine diphosphate + 4-Methyl-5-(2-phosphooxyethyl)thiazole <=> Diphosphate + Thiamin monophosphate (R03223, EC 2.5.1.3). Catalysed by thiamine-phosphate pyrophosphorylase: HGK82_00455, HGK82_10070.

[Reaction sequence 88 (genes listed for only part of it)]
1) 1,6-Anhydro-N-acetyl-beta-muramate <=> N-Acetylmuramic acid 6-phosphate. ATP + 1,6-Anhydro-N-acetyl-beta-muramate + H2O <=> ADP + N-Acetylmuramic acid 6-phosphate (R12755, EC 2.7.1.170). Catalysed by anhydro-N-acetylmuramic acid kinase: HGK82_18780.
2) N-Acetylmuramic acid 6-phosphate <=> N-Acetylmuramate. Reaction R11785. No gene is listed for this step.
3) N-Acetylmuramate <=> N-Acetylmuramic acid alpha-1-phosphate. N-Acetylmuramate + ATP <=> N-Acetylmuramic acid alpha-1-phosphate + ADP (R11024, EC 2.7.1.221). Catalysed by N-acetylmuramate 1-kinase: tsaE (HGK82_11890).
4) N-Acetylmuramic acid alpha-1-phosphate <=> UDP-N-acetylmuramate. N-Acetylmuramic acid alpha-1-phosphate + UTP <=> UDP-N-acetylmuramate + Diphosphate (R11025, EC 2.7.7.99). Catalysed by N-acetyl-alpha-D-muramate 1-phosphate uridylyltransferase: HGK82_11895.

[Reaction sequence 89 (genes listed for only part of it)]
1) Dimethylallyl diphosphate + Isopentenyl diphosphate <=> Geranyl diphosphate. Dimethylallyl diphosphate + Isopentenyl diphosphate <=> Diphosphate + Geranyl diphosphate (R01658, EC 2.5.1.1). Catalysed by farnesyl diphosphate synthase: HGK82_10405.
2) Geranyl diphosphate + Isopentenyl diphosphate <=> trans,trans-Farnesyl diphosphate. Geranyl diphosphate + Isopentenyl diphosphate <=> Diphosphate + trans,trans-Farnesyl diphosphate (R02003, EC 2.5.1.10). Catalysed by farnesyl diphosphate synthase: HGK82_10405.
3) trans,trans-Farnesyl diphosphate + Isopentenyl diphosphate <=> Geranylgeranyl diphosphate. Reaction R02061. No gene is listed for this step.

[Reaction sequence 90 (genes listed for only part of it)]
1) Putrescine <=> N-Acetylputrescine. Reaction R01156. No gene is listed for this step.
2) N-Acetylputrescine <=> N4-Acetylaminobutanal. N-Acetylputrescine + H2O + Oxygen <=> N4-Acetylaminobutanal + Ammonia + Hydrogen peroxide (R04025, EC 1.4.3.4). Catalysed by monoamine oxidase: HGK82_24620.
3) N4-Acetylaminobutanal <=> 4-Acetamidobutanoate. N4-Acetylaminobutanal + NAD+ + H2O <=> 4-Acetamidobutanoate + NADH + H+ (R05050, EC 1.2.1.3). Catalysed by aldehyde dehydrogenase (NAD+): HGK82_09560, HGK82_17245, HGK82_21380, HGK82_24205.
4) 4-Acetamidobutanoate <=> 4-Aminobutanoate. Reaction R01987. No gene is listed for this step.

[Reaction sequence 91 (genes listed for only part of it)]
1) D-Galactose <=> alpha-D-Galactose (R10619, EC 5.1.3.3). Catalysed by aldose 1-epimerase: HGK82_04300.
2) alpha-D-Galactose <=> alpha-D-Galactose 1-phosphate. Reaction R01092. No gene is listed for this step.
3) alpha-D-Galactose 1-phosphate + UDP-glucose <=> UDP-alpha-D-galactose + D-Glucose 1-phosphate. Reaction R00955. No gene is listed for this step.
4) UDP-alpha-D-galactose <=> UDP-glucose. UDP-glucose <=> UDP-alpha-D-galactose (R00291, EC 5.1.3.2). Catalysed by UDP-glucose 4-epimerase: galE (HGK82_05155).

[Further reactions]
  3-Hydroxypropionyl-CoA <=> Propenoyl-CoA. 3-Hydroxypropionyl-CoA <=> Propenoyl-CoA + H2O (R03045, EC 4.2.1.17). Catalysed by enoyl-CoA hydratase: HGK82_12405; 3-hydroxyacyl-CoA dehydrogenase / enoyl-CoA hydratase / 3-hydroxybutyryl-CoA epimerase: HGK82_22905.
  Catechol <=> 2-Hydroxymuconate semialdehyde. Catechol + Oxygen <=> 2-Hydroxymuconate semialdehyde (R00816, EC 1.13.11.2). Catalysed by catechol 2,3-dioxygenase: HGK82_04245.
  4-Methylcatechol <=> 2-Hydroxy-5-methyl-cis,cis-muconic semialdehyde. 4-Methylcatechol + Oxygen <=> 2-Hydroxy-5-methyl-cis,cis-muconic semialdehyde (R05295, EC 1.13.11.2). Catalysed by catechol 2,3-dioxygenase: HGK82_04245.
  3-Oxo-OPC8-CoA <=> OPC6-CoA. OPC6-CoA + Acetyl-CoA <=> CoA + 3-Oxo-OPC8-CoA (R07891, EC 2.3.1.16). Catalysed by acetyl-CoA acyltransferase: HGK82_23000.
  3-Oxo-OPC6-CoA <=> OPC4-CoA. OPC4-CoA + Acetyl-CoA <=> CoA + 3-Oxo-OPC6-CoA (R07895, EC 2.3.1.16). Catalysed by acetyl-CoA acyltransferase: HGK82_23000.
  3-Oxo-OPC4-CoA <=> (+)-7-Isojasmonic acid CoA. (+)-7-Isojasmonic acid CoA + Acetyl-CoA <=> CoA + 3-Oxo-OPC4-CoA (R07899, EC 2.3.1.16). Catalysed by acetyl-CoA acyltransferase: HGK82_23000.
  Pyruvate <=> Oxaloacetate. ATP + Pyruvate + HCO3- <=> ADP + Orthophosphate + Oxaloacetate (R00344, EC 6.4.1.1). Catalysed by pyruvate carboxylase: pyc (HGK82_10440).
  (2S)-Ethylmalonyl-CoA <=> (2R)-Ethylmalonyl-CoA (R09979, EC 5.1.99.1). Catalysed by methylmalonyl-CoA/ethylmalonyl-CoA epimerase: mce.
  2-Oxoglutarate <=> L-Glutamate. L-Glutamate + NADP+ + H2O <=> 2-Oxoglutarate + Ammonia + NADPH + H+ (R00248, EC 1.4.1.13, 1.4.1.4). Catalysed by glutamate dehydrogenase (NADP+): HGK82_00550; glutamate synthase (NADPH) large chain: gltB (HGK82_14565); glutamate synthase (NADPH) small chain: HGK82_14560.
  5'-Methylthioadenosine <=> 5-Methylthio-D-ribose. 5'-Methylthioadenosine + H2O <=> Adenine + 5-Methylthio-D-ribose (R01401, EC 3.2.2.9). Catalysed by adenosylhomocysteine nucleosidase: HGK82_18410.
  5-Methylthio-D-ribose <=> S-Methyl-5-thio-D-ribose 1-phosphate. ATP + 5-Methylthio-D-ribose <=> ADP + S-Methyl-5-thio-D-ribose 1-phosphate (R04143, EC 2.7.1.100). Catalysed by 5-methylthioribose kinase: HGK82_15745.
  5'-Methylthioadenosine <=> S-Methyl-5-thio-D-ribose 1-phosphate. 5'-Methylthioadenosine + Orthophosphate <=> Adenine + S-Methyl-5-thio-D-ribose 1-phosphate (R01402, EC 2.4.2.28). Catalysed by purine-nucleoside/S-methyl-5'-thioadenosine phosphorylase / adenosine deaminase: pgeF.
  S-Methyl-5-thio-D-ribose 1-phosphate <=> S-Methyl-5-thio-D-ribulose 1-phosphate (R04420, EC 5.3.1.23). Catalysed by methylthioribose-1-phosphate isomerase: mtnA (HGK82_15740).
  Geranylgeranyl diphosphate <=> Prephytoene diphosphate. 2 Geranylgeranyl diphosphate <=> Diphosphate + Prephytoene diphosphate (R02065, EC 2.5.1.32). Catalysed by 15-cis-phytoene synthase: HGK82_04470.
  Prephytoene diphosphate <=> 15-cis-Phytoene. Prephytoene diphosphate <=> Diphosphate + 15-cis-Phytoene (R04218, EC 2.5.1.32). Catalysed by 15-cis-phytoene synthase: HGK82_04470.
  trans-Anhydromevalonate 5-phosphate <=> Isopentenyl phosphate. trans-Anhydromevalonate 5-phosphate <=> Isopentenyl phosphate + CO2 (R12895, EC 4.1.1.126). Catalysed by flavin prenyltransferase: HGK82_15895, HGK82_18720.
  Phosphoenolpyruvate <=> Pyruvate. ATP + Pyruvate <=> ADP + Phosphoenolpyruvate (R00200, EC 2.7.1.40). Catalysed by pyruvate kinase: pyk (HGK82_10285).
  (5S,6S)-6-Amino-5-hydroxycyclohexa-1,3-diene-1-carboxylate <=> (1R,6S)-6-Amino-5-oxocyclohex-2-ene-1-carboxylate (R09707, EC 5.3.3.17). Catalysed by trans-2,3-dihydro-3-hydroxyanthranilate isomerase: HGK82_07295.
  5-Methylphenazine-1-carboxylate <=> Pyocyanine. 5-Methylphenazine-1-carboxylate + NADH + Oxygen <=> Pyocyanine + NAD+ + CO2 + H2O (R11346, EC 1.14.13.218). Catalysed by 5-methylphenazine-1-carboxylate 1-monooxygenase: HGK82_22735.
  5-Oxopentanoate <=> Glutarate. 5-Oxopentanoate + NAD+ + H2O <=> Glutarate + NADH + H+ (R02401, EC 1.2.1.20). Catalysed by succinate-semialdehyde dehydrogenase / glutarate-semialdehyde dehydrogenase: HGK82_09725, HGK82_15075.
  (S)-2-Hydroxyglutarate <=> 2-Oxoglutarate. (S)-2-Hydroxyglutarate + Quinone <=> 2-Oxoglutarate + Hydroquinone (R12217, EC 1.1.5.13). Catalysed by (S)-2-hydroxyglutarate dehydrogenase: lhgO (HGK82_09515).
  Glutarate <=> Glutaryl-CoA. Glutarate + Succinyl-CoA <=> Glutaryl-CoA + Succinate (R13035, EC 2.8.3.-). Catalysed by glutaryl-CoA transferase: HGK82_05090.
  Glutaryl-CoA <=> Crotonoyl-CoA. Glutaryl-CoA + Electron-transferring flavoprotein <=> Crotonoyl-CoA + Reduced electron-transferring flavoprotein + CO2 (R02488, EC 1.3.8.6). Catalysed by glutaryl-CoA dehydrogenase: HGK82_05085.
  (1R,6R)-6-Hydroxy-2-succinylcyclohexa-2,4-diene-1-carboxylate <=> 2-Succinylbenzoate. 2-Succinylbenzoate + H2O <=> (1R,6R)-6-Hydroxy-2-succinylcyclohexa-2,4-diene-1-carboxylate (R04031, EC 4.2.1.113). Catalysed by o-succinylbenzoate synthase: menC (HGK82_14925).
  Hydroxypyruvate <=> D-Glycerate. D-Glycerate + NAD+ <=> Hydroxypyruvate + NADH + H+ (R01388, EC 1.1.1.26, 1.1.1.81). Catalysed by glyoxylate reductase: HGK82_12310; glyoxylate/hydroxypyruvate reductase: HGK82_12445, HGK82_15720.
  D-Glycerate <=> 2-Phospho-D-glycerate. D-Glycerate + ATP <=> 2-Phospho-D-glycerate + ADP (R08572, EC 2.7.1.165). Catalysed by glycerate 2-kinase: HGK82_01585.
  2-Phosphoglycolate <=> Glycolate. 2-Phosphoglycolate + H2O <=> Glycolate + Orthophosphate (R01334, EC 3.1.3.18). Catalysed by phosphoglycolate phosphatase: HGK82_01135, HGK82_05455, HGK82_05485.
  Glycolate + Oxygen <=> Glyoxylate + Hydrogen peroxide (R00475, EC 1.1.3.15). Catalysed by glycolate dehydrogenase FAD-linked subunit: HGK82_18175; glycolate dehydrogenase FAD-binding subunit: glcE (HGK82_18180); glycolate dehydrogenase iron-sulfur subunit: glcF (HGK82_18185).
  Glyoxylate + L-Glutamate <=> 2-Oxoglutarate + Glycine. Glycine + 2-Oxoglutarate <=> Glyoxylate + L-Glutamate (R00372, EC 2.6.1.-). Catalysed by 2-aminoadipate transaminase: HGK82_16255.
  Glyoxylate <=> Glycine. L-Alanine + Glyoxylate <=> Pyruvate + Glycine (R00369, EC 2.6.1.-). Catalysed by 2-aminoadipate transaminase: HGK82_16255.
  Hydroxypyruvate <=> D-Glycerate. D-Glycerate + NADP+ <=> Hydroxypyruvate + NADPH + H+ (R01392, EC 1.1.1.79, 1.1.1.81). Catalysed by glyoxylate/hydroxypyruvate reductase: HGK82_12445, HGK82_15720.
  1-Deoxy-D-xylulose 5-phosphate + Iminoglycine + Thiocarboxy-[sulfur-carrier protein] <=> 2-[(2R,5Z)-2-Carboxy-4-methylthiazol-5(2H)-ylidene]ethyl phosphate. 1-Deoxy-D-xylulose 5-phosphate + Iminoglycine + Thiocarboxy-[sulfur-carrier protein] <=> 2-[(2R,5Z)-2-Carboxy-4-methylthiazol-5(2H)-ylidene]ethyl phosphate + Sulfur-carrier protein + 2 H2O (R10247, EC 2.8.1.10). Catalysed by thiazole synthase: HGK82_00460.
  4-Amino-5-hydroxymethyl-2-methylpyrimidine diphosphate + 2-(2-Carboxy-4-methylthiazol-5-yl)ethyl phosphate <=> Thiamin monophosphate. 4-Amino-5-hydroxymethyl-2-methylpyrimidine diphosphate + 2-(2-Carboxy-4-methylthiazol-5-yl)ethyl phosphate <=> Thiamin monophosphate + Diphosphate + CO2 (R10712, EC 2.5.1.3). Catalysed by thiamine-phosphate pyrophosphorylase: HGK82_00455, HGK82_10070.
  Demethylmenaquinol <=> Menaquinol. Demethylmenaquinol + S-Adenosyl-L-methionine <=> Menaquinol + S-Adenosyl-L-homocysteine (R09736, EC 2.1.1.163). Catalysed by demethylmenaquinone methyltransferase / 2-methoxy-6-polyprenyl-1,4-benzoquinol methylase: ubiE.

This pathway is Metabolic pathways - Ochrobactrum sp. MT180101.
KEGG pathway ocr01100
